One subsystem of Lactobacillus brevis strain HF01 (Tjmoutinho/Lactobacillus), a genome-scale metabolic model of Levilactobacillus brevis: 6 reactions and 1 gene.
The model file names no subsystems; reactions are grouped by the subsystem or pathway that their identifiers have in BiGG, VMH, KEGG or MetaCyc, so a group may be only a fragment of its pathway.

1. hydroxycinnamoyl-CoA:anthocyanidin 3,5-diglucoside 5-O-glucoside-6'''-O-hydroxycinnamoyltransferase, EC 2.3.1.153
   4-Coumaroyl-CoA + Pelargonin <=> CoA + Pelargonidin 3-O-beta-D-glucoside 5-O-(6-coumaroyl-beta-D-glucoside)  (cytosol)
   Genes: 1580_._131_._peg_._53

2. hydroxycinnamoyl-CoA:anthocyanidin 3,5-diglucoside 5-O-glucoside-6'''-O-hydroxycinnamoyltransferase, EC 2.3.1.153
   Caffeoyl-CoA + Cyanin <=> CoA + Cyanidin 3-glucoside 5-caffeoylglucoside  (cytosol)
   Genes: 1580_._131_._peg_._53

3. hydroxycinnamoyl-CoA:anthocyanidin 3,5-diglucoside 5-O-glucoside-6'''-O-hydroxycinnamoyltransferase, EC 2.3.1.153
   Caffeoyl-CoA + Delphin <=> CoA + Delphinidin 3-glucoside 5-caffoyl-glucoside  (cytosol)
   Genes: 1580_._131_._peg_._53

4. hydroxycinnamoyl-CoA:anthocyanidin 3,5-diglucoside 5-O-glucoside-6'''-O-hydroxycinnamoyltransferase, EC 2.3.1.153
   4-Coumaroyl-CoA + Delphin <=> CoA + Delphinidin 3-O-beta-D-glucoside 5-O-(6-coumaroyl-beta-D-glucoside)  (cytosol)
   Genes: 1580_._131_._peg_._53

5. hydroxycinnamoyl-CoA:anthocyanidin 3,5-diglucoside 5-O-glucoside-6'''-O-hydroxycinnamoyltransferase, EC 2.3.1.153
   Caffeoyl-CoA + Pelargonin <=> CoA + Pelargonidin 3-glucoside 5-caffeoylglucoside  (cytosol)
   Genes: 1580_._131_._peg_._53

6. hydroxycinnamoyl-CoA:anthocyanidin 3,5-diglucoside 5-O-glucoside-6'''-O-hydroxycinnamoyltransferase, EC 2.3.1.153
   4-Coumaroyl-CoA + Cyanin <=> CoA + Cyanidin 3-O-beta-D-glucoside 5-O-(6-coumaroyl-beta-D-glucoside)  (cytosol)
   Genes: 1580_._131_._peg_._53

Subsystem: Anthocyanin biosynthesis